Pathway: Galactose metabolism - Rhodopseudomonas palustris BisB5
KEGG pathway rpd00052
Organism: Rhodopseudomonas palustris BisB5 (Prokaryotes > Bacteria > Alphaproteobacteria > Rhodopseudomonas)
Genes are placed on KEGG's reference pathway by orthology. The organism may not use every step.
Class: Metabolism > Carbohydrate metabolism

Reactions:
- UDP-alpha-D-galactose <=> UDP-glucose. UDP-glucose <=> UDP-alpha-D-galactose (R00291, EC 5.1.3.2). Catalysed by UDP-glucose 4-epimerase: RPD_1115, RPD_1609.
- D-Tagatose 6-phosphate <=> D-Tagatose 1,6-bisphosphate. D-Tagatose 6-phosphate + ATP <=> D-Tagatose 1,6-bisphosphate + ADP (R03236, EC 2.7.1.11). Catalysed by 6-phosphofructokinase 2: RPD_0347.
- D-Tagatose 6-phosphate <=> D-Tagatose 1,6-bisphosphate. CTP + D-Tagatose 6-phosphate <=> CDP + D-Tagatose 1,6-bisphosphate (R03237, EC 2.7.1.11). Catalysed by 6-phosphofructokinase 2: RPD_0347.
- D-Tagatose 6-phosphate <=> D-Tagatose 1,6-bisphosphate. UTP + D-Tagatose 6-phosphate <=> UDP + D-Tagatose 1,6-bisphosphate (R03238, EC 2.7.1.11). Catalysed by 6-phosphofructokinase 2: RPD_0347.
- D-Tagatose 6-phosphate <=> D-Tagatose 1,6-bisphosphate. ITP + D-Tagatose 6-phosphate <=> IDP + D-Tagatose 1,6-bisphosphate (R03239, EC 2.7.1.11). Catalysed by 6-phosphofructokinase 2: RPD_0347.
- Sucrose => D-Glucose + D-Fructose. Sucrose + H2O <=> D-Fructose + D-Glucose (R00801, EC 3.2.1.20). Catalysed by alpha-glucosidase: RPD_0917.
- D-Glucose 1-phosphate <=> UDP-glucose. UTP + D-Glucose 1-phosphate <=> Diphosphate + UDP-glucose (R00289, EC 2.7.7.9). Catalysed by UTP--glucose-1-phosphate uridylyltransferase: RPD_0870.
- D-Glucose 1-phosphate <=> alpha-D-Glucose 6-phosphate (R00959, EC 5.4.2.2). Catalysed by phosphoglucomutase: RPD_3793; phosphomannomutase / phosphoglucomutase: RPD_1464.
